ccme_p (ZOROLOLO/Chroococcidiopsis_GEM): plastoquinol-9 biosynthesis II
Organism: an organism or community that the file does not name
3 reactions and 2 genes.

1. rxn03894 (rxn03894_c0), EC 2.5.1.39
   4-Hydroxybenzoate + all-trans-Hexaprenyl diphosphate -> PPi + H+ + 3-Hexaprenyl-4-hydroxybenzoate  (cytosol)
   Genes: NZ_CP083761_1_2762
   KEGG R05616; MetaNetX MNXR100569

2. solanesyl-diphosphate:4-hydroxybenzoate nonaprenyltransferase (rxn05034_c0), EC 2.5.1.39
   4-Hydroxybenzoate + Solanesyl diphosphate -> PPi + H+ + Nonaprenyl-4-hydroxybenzoate  (cytosol)
   Genes: NZ_CP083761_1_2762
   KEGG R07273; MetaNetX MNXR110956

3. Phenylacrylic acid decarboxylase (rxn13044_c0), EC 4.1.1.98
   H+ + Nonaprenyl-4-hydroxybenzoate -> CO2 + 2-nonaprenylphenol  (cytosol)
   Genes: NZ_CP083761_1_760
   MetaNetX MNXR122730

Genes: NZ_CP083761_1_2762, NZ_CP083761_1_760